trehalose degradation IV in an organism or community that the file does not name
Subsystem of DL (cumbof/muODE), a genome-scale metabolic model of an organism or community that the file does not name. It holds 37 reactions and 1 gene.

1. ATP:D-glucose 6-phosphotransferase, EC 2.7.1.1, 2.7.1.2
   D-Glucose + ATP => H+ + ADP + D-glucose-6-phosphate  (cytosol)
   Genes: CP102280_1_790

2. ITP:D-glucose 6-phosphotransferase, EC 2.7.1.1, 2.7.1.2
   D-Glucose + ITP => H+ + D-glucose-6-phosphate + IDP  (cytosol)
   Genes: CP102280_1_790

3. ATP:D-fructose 6-phosphotransferase, EC 2.7.1.1, 2.7.1.2
   ATP + D-Fructose => H+ + ADP + D-fructose-6-phosphate  (cytosol)
   Genes: CP102280_1_790

4. ITP:D-fructose 6-phosphotransferase, EC 2.7.1.1, 2.7.1.2
   ITP + D-Fructose => H+ + IDP + D-fructose-6-phosphate  (cytosol)
   Genes: CP102280_1_790

5. dATP:D-glucose 6-phosphotransferase, EC 2.7.1.1, 2.7.1.2
   D-Glucose + dATP => H+ + D-glucose-6-phosphate + dADP  (cytosol)
   Genes: CP102280_1_790

6. dATP:D-fructose 6-phosphotransferase, EC 2.7.1.1, 2.7.1.2
   D-Fructose + dATP => H+ + D-fructose-6-phosphate + dADP  (cytosol)
   Genes: CP102280_1_790

7. ATP:D-mannose 6-phosphotransferase, EC 2.7.1.1, 2.7.1.2
   ATP + D-Mannose => H+ + ADP + D-mannose-6-phosphate  (cytosol)
   Genes: CP102280_1_790

8. ITP:D-mannose 6-phosphotransferase, EC 2.7.1.1, 2.7.1.2
   ITP + D-Mannose => H+ + IDP + D-mannose-6-phosphate  (cytosol)
   Genes: CP102280_1_790

9. dATP:D-mannose 6-phosphotransferase, EC 2.7.1.1, 2.7.1.2
   dATP + D-Mannose => H+ + dADP + D-mannose-6-phosphate  (cytosol)
   Genes: CP102280_1_790

10. ATP:beta-D-glucose 6-phosphotransferase, EC 2.7.1.1, 2.7.1.2
   beta-D-Glucose + ATP => H+ + ADP + beta-D-Glucose 6-phosphate  (cytosol)
   Genes: CP102280_1_790

11. ATP:D-glucosamine 6-phosphotransferase, EC 2.7.1.1, 2.7.1.2
   ATP + GLUM => H+ + ADP + D-Glucosamine phosphate  (cytosol)
   Genes: CP102280_1_790

12. ITP:D-glucosamine 6-phosphotransferase, EC 2.7.1.1, 2.7.1.2
   ITP + GLUM => H+ + IDP + D-Glucosamine phosphate  (cytosol)
   Genes: CP102280_1_790

13. dATP:D-glucosamine 6-phosphotransferase, EC 2.7.1.1, 2.7.1.2
   dATP + GLUM => H+ + D-Glucosamine phosphate + dADP  (cytosol)
   Genes: CP102280_1_790

14. ATP:D-hexose 6-phosphotransferase, EC 2.7.1.1, 2.7.1.2
   ATP + D-Hexose => ADP + D-Hexose 6-phosphate  (cytosol)
   Genes: CP102280_1_790

15. ITP:D-hexose 6-phosphotransferase, EC 2.7.1.1, 2.7.1.2
   ITP + D-Hexose => IDP + D-Hexose 6-phosphate  (cytosol)
   Genes: CP102280_1_790

16. dATP:D-hexose 6-phosphotransferase, EC 2.7.1.1, 2.7.1.2
   dATP + D-Hexose => dADP + D-Hexose 6-phosphate  (cytosol)
   Genes: CP102280_1_790

17. ATP:D-hexose 6-phosphotransferase, EC 2.7.1.1, 2.7.1.2
   ATP + Sorbitol => H+ + ADP + Sorbitol 6-phosphate  (cytosol)
   Genes: CP102280_1_790

18. ITP:D-hexose 6-phosphotransferase, EC 2.7.1.1, 2.7.1.2
   ITP + Sorbitol => H+ + IDP + Sorbitol 6-phosphate  (cytosol)
   Genes: CP102280_1_790

19. dATP:D-hexose 6-phosphotransferase, EC 2.7.1.1, 2.7.1.2
   dATP + Sorbitol => H+ + dADP + Sorbitol 6-phosphate  (cytosol)
   Genes: CP102280_1_790

20. ITP:D-glucose 6-phosphotransferase, EC 2.7.1.1, 2.7.1.2
   ITP + ALPHA-D-GLUCOSE => H+ + IDP + 6-O-phosphonato-alpha-D-glucopyranose  (cytosol)
   Genes: CP102280_1_790

21. ITP:D-glucose 6-phosphotransferase, EC 2.7.1.1, 2.7.1.2
   beta-D-Glucose + ITP => H+ + IDP + beta-D-Glucose 6-phosphate  (cytosol)
   Genes: CP102280_1_790

22. ATP:D-fructose 6-phosphotransferase, EC 2.7.1.1, 2.7.1.2
   ATP + D-Fructose => H+ + ADP + 6-O-phosphonato-beta-D-fructofuranose  (cytosol)
   Genes: CP102280_1_790

23. ITP:D-fructose 6-phosphotransferase, EC 2.7.1.1, 2.7.1.2
   ITP + D-Fructose => H+ + IDP + 6-O-phosphonato-beta-D-fructofuranose  (cytosol)
   Genes: CP102280_1_790

24. dATP:D-glucose 6-phosphotransferase, EC 2.7.1.1, 2.7.1.2
   dATP + ALPHA-D-GLUCOSE => H+ + dADP + 6-O-phosphonato-alpha-D-glucopyranose  (cytosol)
   Genes: CP102280_1_790

25. dATP:D-glucose 6-phosphotransferase, EC 2.7.1.1, 2.7.1.2
   beta-D-Glucose + dATP => H+ + dADP + beta-D-Glucose 6-phosphate  (cytosol)
   Genes: CP102280_1_790

26. dATP:D-fructose 6-phosphotransferase, EC 2.7.1.1, 2.7.1.2
   D-Fructose + dATP => H+ + dADP + 6-O-phosphonato-beta-D-fructofuranose  (cytosol)
   Genes: CP102280_1_790

27. ATP:D-mannose 6-phosphotransferase, EC 2.7.1.1, 2.7.1.2
   ATP + ALPHA-D-MANNOSE => H+ + ADP + D-mannose-6-phosphate  (cytosol)
   Genes: CP102280_1_790

28. ATP:D-mannose 6-phosphotransferase, EC 2.7.1.1, 2.7.1.2
   ATP + beta-D-Mannose => H+ + ADP + D-mannose-6-phosphate  (cytosol)
   Genes: CP102280_1_790

29. ITP:D-mannose 6-phosphotransferase, EC 2.7.1.1, 2.7.1.2
   ITP + ALPHA-D-MANNOSE => H+ + IDP + D-mannose-6-phosphate  (cytosol)
   Genes: CP102280_1_790

30. ITP:D-mannose 6-phosphotransferase, EC 2.7.1.1, 2.7.1.2
   ITP + beta-D-Mannose => H+ + IDP + D-mannose-6-phosphate  (cytosol)
   Genes: CP102280_1_790

31. dATP:D-mannose 6-phosphotransferase, EC 2.7.1.1, 2.7.1.2
   dATP + ALPHA-D-MANNOSE => H+ + dADP + D-mannose-6-phosphate  (cytosol)
   Genes: CP102280_1_790

32. dATP:D-mannose 6-phosphotransferase, EC 2.7.1.1, 2.7.1.2
   dATP + beta-D-Mannose => H+ + dADP + D-mannose-6-phosphate  (cytosol)
   Genes: CP102280_1_790

33. ATP:alpha-D-glucose 6-phosphotransferase, EC 2.7.1.1, 2.7.1.2
   ATP + ALPHA-D-GLUCOSE => H+ + ADP + 6-O-phosphonato-alpha-D-glucopyranose  (cytosol)
   Genes: CP102280_1_790

34. ATP:D-glucosamine 6-phosphotransferase, EC 2.7.1.1, 2.7.1.2
   ATP + beta-D-Glucosamine => H+ + ADP + D-Glucosamine phosphate  (cytosol)
   Genes: CP102280_1_790

35. ITP:D-glucosamine 6-phosphotransferase, EC 2.7.1.1, 2.7.1.2
   ITP + beta-D-Glucosamine => H+ + IDP + D-Glucosamine phosphate  (cytosol)
   Genes: CP102280_1_790

36. dATP:D-glucosamine 6-phosphotransferase, EC 2.7.1.1, 2.7.1.2
   dATP + beta-D-Glucosamine => H+ + D-Glucosamine phosphate + dADP  (cytosol)
   Genes: CP102280_1_790

37. ATP:D-fructose 6-phosphotransferase, EC 2.7.1.1, 2.7.1.2
   ATP + FRUCTOSE => H+ + ADP + 6-O-phosphonato-beta-D-fructofuranose  (cytosol)
   Genes: CP102280_1_790